A KEGG organism pathway
Organism: Enterobacter sp. SGAir0187 (Prokaryotes > Bacteria > Enterobacteria > Enterobacter)
Projected from a reference pathway through KEGG orthologs, so not all of it need apply to this organism.

## Reaction sequence 1 (genes listed for only part of it)
1. GTP => Formamidopyrimidine nucleoside triphosphate. GTP + H2O <=> Formamidopyrimidine nucleoside triphosphate (R00428, EC 3.5.4.16). Catalysed by GTP cyclohydrolase IA: folE (CWR52_19990).
2. Formamidopyrimidine nucleoside triphosphate => 2,5-Diaminopyrimidine nucleoside triphosphate. Formamidopyrimidine nucleoside triphosphate + H2O <=> 2,5-Diaminopyrimidine nucleoside triphosphate + Formate (R05046, EC 3.5.4.16). Catalysed by GTP cyclohydrolase IA: folE.
3. 2,5-Diaminopyrimidine nucleoside triphosphate <=> 2,5-Diamino-6-(5'-triphosphoryl-3',4'-trihydroxy-2'-oxopentyl)-amino-4-oxopyrimidine (R05048, EC 3.5.4.16). Catalysed by GTP cyclohydrolase IA: folE.
4. 2,5-Diamino-6-(5'-triphosphoryl-3',4'-trihydroxy-2'-oxopentyl)-amino-4-oxopyrimidine => 7,8-Dihydroneopterin 3'-triphosphate. 7,8-Dihydroneopterin 3'-triphosphate + H2O <=> 2,5-Diamino-6-(5'-triphosphoryl-3',4'-trihydroxy-2'-oxopentyl)-amino-4-oxopyrimidine (R04639, EC 3.5.4.16). Catalysed by GTP cyclohydrolase IA: folE.
5. 7,8-Dihydroneopterin 3'-triphosphate => Dihydroneopterin phosphate. 7,8-Dihydroneopterin 3'-triphosphate + H2O <=> Dihydroneopterin phosphate + Diphosphate (R04638, EC 3.6.1.67). Catalysed by dihydroneopterin triphosphate diphosphatase: CWR52_21470.
6. Dihydroneopterin phosphate => 7,8-Dihydroneopterin. Reaction R04621. No gene is listed for this step.
  Alternative to steps 5-6: 7,8-Dihydroneopterin 3'-triphosphate => 7,8-Dihydroneopterin. 7,8-Dihydroneopterin 3'-triphosphate + 3 H2O <=> 7,8-Dihydroneopterin + 3 Orthophosphate (R04620, EC 3.1.3.1). Catalysed by alkaline phosphatase: CWR52_07525.
7. 7,8-Dihydroneopterin => 6-(Hydroxymethyl)-7,8-dihydropterin. 7,8-Dihydroneopterin <=> Glycolaldehyde + 6-(Hydroxymethyl)-7,8-dihydropterin (R03504, EC 4.1.2.25). Catalysed by 7,8-dihydroneopterin aldolase/epimerase/oxygenase: CWR52_16015.
8. 6-(Hydroxymethyl)-7,8-dihydropterin => 6-Hydroxymethyl-7,8-dihydropterin diphosphate. ATP + 6-(Hydroxymethyl)-7,8-dihydropterin <=> AMP + 6-Hydroxymethyl-7,8-dihydropterin diphosphate (R03503, EC 2.7.6.3). Catalysed by 2-amino-4-hydroxy-6-hydroxymethyldihydropteridine diphosphokinase: CWR52_08280.
9. From the product of step 7: 6-(Hydroxymethyl)-7,8-dihydropterin => Dihydropteroate. 6-(Hydroxymethyl)-7,8-dihydropterin + 4-Aminobenzoate <=> Dihydropteroate + H2O (R03066, EC 2.5.1.15). Catalysed by dihydropteroate synthase: CWR52_15260.
10. From the product of step 8: 6-Hydroxymethyl-7,8-dihydropterin diphosphate => Dihydropteroate. 6-Hydroxymethyl-7,8-dihydropterin diphosphate + 4-Aminobenzoate <=> Diphosphate + Dihydropteroate (R03067, EC 2.5.1.15). Catalysed by dihydropteroate synthase: CWR52_15260.
11. Dihydropteroate => Dihydrofolate. ATP + Dihydropteroate + L-Glutamate <=> ADP + Orthophosphate + Dihydrofolate (R02237, EC 6.3.2.12, 6.3.2.17). Catalysed by dihydrofolate synthase / folylpolyglutamate synthase: CWR52_19385.
12. Dihydrofolate <=> Tetrahydrofolate. Tetrahydrofolate + NAD+ <=> Dihydrofolate + NADH + H+ (R00936, EC 1.5.1.3). Catalysed by dihydrofolate reductase: CWR52_08770; dihydromonapterin reductase / dihydrofolate reductase: CWR52_02320. Alternatively: Tetrahydrofolate + NADP+ <=> Dihydrofolate + NADPH + H+ (R00939, EC 1.5.1.3). Catalysed by dihydrofolate reductase: CWR52_08770; dihydromonapterin reductase / dihydrofolate reductase: CWR52_02320.

## Reaction sequence 2
1. GTP => Formamidopyrimidine nucleoside triphosphate. Reaction R00428 (folE), as in step 1 of reaction sequence 1.
2. Formamidopyrimidine nucleoside triphosphate => 2,5-Diaminopyrimidine nucleoside triphosphate. Reaction R05046 (folE), as in step 2 of reaction sequence 1.
3. 2,5-Diaminopyrimidine nucleoside triphosphate => 2,5-Diamino-6-(5'-triphosphoryl-3',4'-trihydroxy-2'-oxopentyl)-amino-4-oxopyrimidine. Reaction R05048 (folE), as in step 3 of reaction sequence 1.
4. 2,5-Diamino-6-(5'-triphosphoryl-3',4'-trihydroxy-2'-oxopentyl)-amino-4-oxopyrimidine => 7,8-Dihydroneopterin 3'-triphosphate. Reaction R04639 (folE), as in step 4 of reaction sequence 1.
5. 7,8-Dihydroneopterin 3'-triphosphate => 6-Carboxy-5,6,7,8-tetrahydropterin. 7,8-Dihydroneopterin 3'-triphosphate + H2O <=> 6-Carboxy-5,6,7,8-tetrahydropterin + Acetaldehyde + Triphosphate (R09959, EC 4.1.2.50). Catalysed by 6-pyruvoyltetrahydropterin/6-carboxytetrahydropterin synthase: queD (CWR52_17190).
6. 6-Carboxy-5,6,7,8-tetrahydropterin => 7-Carboxy-7-carbaguanine. 6-Carboxy-5,6,7,8-tetrahydropterin <=> 7-Carboxy-7-carbaguanine + Ammonia (R10002, EC 4.3.99.3). Catalysed by 7-carboxy-7-deazaguanine synthase: queE (CWR52_17185).
7. 7-Carboxy-7-carbaguanine => 7-Cyano-7-carbaguanine. 2 ATP + Ammonia + 7-Carboxy-7-carbaguanine <=> 2 AMP + 2 Diphosphate + 7-Cyano-7-carbaguanine (R09978, EC 6.3.4.20). Catalysed by 7-cyano-7-deazaguanine synthase: queC (CWR52_07200).
8. 7-Cyano-7-carbaguanine => 7-Aminomethyl-7-carbaguanine. 7-Aminomethyl-7-carbaguanine + 2 NADP+ <=> 7-Cyano-7-carbaguanine + 2 NADPH + 2 H+ (R07605, EC 1.7.1.13). Catalysed by 7-cyano-7-deazaguanine reductase: queF (CWR52_17085).

## Reaction sequence 3
1. GTP => (8S)-3',8-Cyclo-7,8-dihydroguanosine 5'-triphosphate. GTP + S-Adenosyl-L-methionine + Reduced acceptor <=> (8S)-3',8-Cyclo-7,8-dihydroguanosine 5'-triphosphate + 5'-Deoxyadenosine + L-Methionine + Acceptor (R09394, EC 4.1.99.22). Catalysed by GTP 3',8-cyclase: moaA (CWR52_05550).
2. (8S)-3',8-Cyclo-7,8-dihydroguanosine 5'-triphosphate => Precursor Z. (8S)-3',8-Cyclo-7,8-dihydroguanosine 5'-triphosphate + H2O <=> Precursor Z + Diphosphate (R11372, EC 4.6.1.17). Catalysed by cyclic pyranopterin monophosphate synthase: moaC (CWR52_05540).
3. Precursor Z => Molybdopterin. Precursor Z + 2 Thiocarboxy-[sulfur-carrier protein] <=> Molybdopterin + 2 Sulfur-carrier protein (R09395, EC 2.8.1.12). Catalysed by molybdopterin synthase catalytic subunit: moaE (CWR52_05530).
4. Molybdopterin => Adenylated molybdopterin. ATP + Molybdopterin <=> Diphosphate + Adenylated molybdopterin (R09726, EC 2.7.7.75). Catalysed by molybdopterin adenylyltransferase: moaB (CWR52_05545); molybdopterin adenylyltransferase: CWR52_08875.
5. Adenylated molybdopterin => Molybdoenzyme molybdenum cofactor. Adenylated molybdopterin + Molybdate <=> Molybdoenzyme molybdenum cofactor + AMP + H2O (R09735, EC 2.10.1.1). Catalysed by molybdopterin molybdotransferase: CWR52_05265.

## Further reactions
  GTP => 2,5-Diamino-6-(5-phospho-D-ribosylamino)pyrimidin-4(3H)-one. GTP + 4 H2O <=> Formate + 2,5-Diamino-6-(5-phospho-D-ribosylamino)pyrimidin-4(3H)-one + 2 Orthophosphate (R00425, EC 3.5.4.25). Catalysed by GTP cyclohydrolase II: ribA (CWR52_22545).
  7,8-Dihydroneopterin 3'-triphosphate => 6-Pyruvoyltetrahydropterin. 7,8-Dihydroneopterin 3'-triphosphate <=> 6-Pyruvoyltetrahydropterin + Triphosphate (R04286, EC 4.2.3.12). Catalysed by 6-pyruvoyltetrahydropterin/6-carboxytetrahydropterin synthase: queD.
  7,8-Dihydroneopterin 3'-triphosphate <=> 7,8-Dihydromonapterin 3'-triphosphate (R11082, EC 5.1.99.7). Catalysed by D-erythro-7,8-dihydroneopterin triphosphate epimerase: CWR52_19445.
  7,8-Dihydroneopterin => 7,8-Dihydroxanthopterin. 7,8-Dihydroneopterin + Oxygen <=> 7,8-Dihydroxanthopterin + Formate + Glycolaldehyde (R11037, EC 1.13.11.81). Catalysed by 7,8-dihydroneopterin aldolase/epimerase/oxygenase: CWR52_16015.
  7,8-Dihydroneopterin <=> 7,8-Dihydromonapterin (R11073, EC 5.1.99.8). Catalysed by 7,8-dihydroneopterin aldolase/epimerase/oxygenase: CWR52_16015.
  7,8-Dihydromonapterin => 5,6,7,8-Tetrahydromonapterin. 5,6,7,8-Tetrahydromonapterin + NADP+ <=> 7,8-Dihydromonapterin + NADPH + H+ (R11019, EC 1.5.1.50). Catalysed by dihydromonapterin reductase / dihydrofolate reductase: CWR52_02320.
  Dihydrofolate <=> Folate. Dihydrofolate + NAD+ <=> Folate + NADH + H+ (R02235, EC 1.5.1.3). Catalysed by dihydrofolate reductase: CWR52_08770.
  Folate => Tetrahydrofolate. Tetrahydrofolate + 2 NAD+ <=> Folate + 2 NADH + 2 H+ (R00937, EC 1.5.1.3). Catalysed by dihydrofolate reductase: CWR52_08770.
  Tetrahydrofolate <=> THF-L-glutamate. ATP + Tetrahydrofolate + L-Glutamate <=> ADP + Orthophosphate + THF-L-glutamate (R00942, EC 6.3.2.17). Catalysed by dihydrofolate synthase / folylpolyglutamate synthase: CWR52_19385.
  Folate => Tetrahydrofolate. Tetrahydrofolate + 2 NADP+ <=> Folate + 2 NADPH + 2 H+ (R00940, EC 1.5.1.3). Catalysed by dihydrofolate reductase: CWR52_08770.
  Dihydrofolate <=> Folate. Dihydrofolate + NADP+ <=> Folate + NADPH + H+ (R02236, EC 1.5.1.3). Catalysed by dihydrofolate reductase: CWR52_08770.
  7,8-Dihydrobiopterin => Tetrahydrobiopterin. Tetrahydrobiopterin + NADP+ <=> 7,8-Dihydrobiopterin + NADPH + H+ (R11765, EC 1.5.1.3). Catalysed by dihydrofolate reductase: CWR52_08770.
  Molybdoenzyme molybdenum cofactor => Guanylyl molybdenum cofactor. Molybdoenzyme molybdenum cofactor + GTP <=> Guanylyl molybdenum cofactor + Diphosphate (R11581, EC 2.7.7.77). Catalysed by molybdenum cofactor guanylyltransferase: mobA (CWR52_12735).
  Chorismate => 4-Amino-4-deoxychorismate. Chorismate + L-Glutamine <=> 4-Amino-4-deoxychorismate + L-Glutamate (R01716, EC 2.6.1.85). Catalysed by para-aminobenzoate synthetase component II: CWR52_14305; para-aminobenzoate synthetase component I: CWR52_21750.
  4-Amino-4-deoxychorismate => 4-Aminobenzoate. 4-Amino-4-deoxychorismate <=> 4-Aminobenzoate + Pyruvate (R05553, EC 4.1.3.38). Catalysed by 4-amino-4-deoxychorismate lyase: CWR52_03650.
  THF-polyglutamate <=> THF-polyglutamate. ATP + THF-polyglutamate(n) + L-Glutamate <=> ADP + Orthophosphate + THF-polyglutamate(n+1) (R04241, EC 6.3.2.17). Catalysed by dihydrofolate synthase / folylpolyglutamate synthase: CWR52_19385.

The pathway described above: Folate biosynthesis - Enterobacter sp. SGAir0187
KEGG pathway lni00790
Class: Metabolism > Metabolism of cofactors and vitamins

## Modules complete in this genome
  Tetrahydrofolate biosynthesis, GTP => THF (M00126)
  Molybdenum cofactor biosynthesis, GTP => molybdenum cofactor (M00880)
  PreQ1 biosynthesis, GTP => 7-Aminomethyl-7-deazaguanine (M00988)
